glutaminyl-tRNAgln biosynthesis via transamidation in Roseicyclus elongatus
Subsystem of Roseibacterium-elongatum (paromita98/RECONSTRUCTION-OF-GENOME-SCALE-METABOLIC-MODEL), a genome-scale metabolic model of Roseicyclus elongatus. It holds 3 reactions and 3 genes.

1. L-Glutamine amidohydrolase, EC 3.5.1.38, 3.5.1.2
   H2O + L-Glutamine => NH3 + L-Glutamate  (cytosol)
   Genes: NZ_CP004372_1_2469494_2470129
   KEGG R00256; MetaNetX MNXR100030

2. L-Glutamate:tRNA(Glu) ligase (AMP-forming), EC 6.1.1.17
   ATP + L-Glutamate + tRNA-Glu => PPi + H+ + AMP + L-Glutamyl-tRNA-Glu  (cytosol)
   Genes: NZ_CP004372_1_3016808_3018190 or NZ_CP004372_1_478015_476699
   KEGG R05578; MetaNetX MNXR100295

3. D-Glutamine amidohydrolase, EC 3.5.1.38, 3.5.1.2
   H2O + D-Glutamine => NH3 + D-Glutamate  (cytosol)
   Genes: NZ_CP004372_1_2469494_2470129
   KEGG R01579; MetaNetX MNXR107063